AGORA2 Campylobacter jejuni subsp doylei 269 97: Inositol phosphate metabolism
Organism: Campylobacter jejuni subsp doylei 269 97
5 reactions and 5 genes.

reaction | equation | compartment | EC | gene rule | PMID
HMR_6549: 1-Phosphatidyl-1D-Myo-Inositol-3, 4-Bisphosphate 4-Phosphohydrolase | H2O + 1-phosphatidyl-1D-myo-inositol 3,4-bisphosphate(5-) => 1-phosphatidyl-1D-myo-inositol 3-phosphate(3-) + phosphate | cytosol | 3.1.3.66 | JJD26997_RS09520 | -
MI145PK: Inositol-1, 4, 5-Trisphosphate 3-Kinase | ATP + 1D-myo-inositol 1,4,5-trisphosphate(6-) => ADP + H+ + 1D-myo-inositol 1,3,4,5-tetrakisphosphate(8-) | cytosol | - | JJD26997_RS05575 or WP_011990340.1 | -
MI34PP: Inositol-3, 4-Bisphosphate 4-Phosphatase | H2O + 1D-myo-Inositol 3,4-bisphosphate => 1D-myo-inositol 3-phosphate(2-) + phosphate | cytosol | 3.1.3.66 | JJD26997_RS09520 | -
MINOHPPH: myo-Inositol-hexakisphosphate 6-phosphohydrolase | H2O + myo-inositol hexakisphosphate(12-) <=> myo-inositol 1,3,4,5,6-pentakisphosphate(10-) + phosphate | cytosol | - | JJD26997_RS07835 | -
PMIPPT: ATP:1-phosphatidyl-1D-myo-inositol-4-phosphate 5-phosphotransferase | ATP + 1-phosphatidyl-1D-myo-inositol 4-phosphate(3-) <=> ADP + H+ + phosphatidylinositol 4,5-bisphosphate | cytosol | - | WP_041176642.1 | -

Genes: JJD26997_RS09520, JJD26997_RS05575, WP_011990340.1, JJD26997_RS07835, WP_041176642.1